One subsystem of Path2Models BMID000000140778, a genome-scale metabolic model of Treponema pallidum subsp. pertenue (strain Gauthier): 4 reactions and 3 genes.
The model assigns no subsystems; reactions are grouped by the KEGG pathway of their KEGG reaction, so a group may be only a fragment of its pathway. Arrows are two-way because the pipeline did not curate directions.

1. 4-hydroxy-2-oxoglutarate glyoxylate-lyase (pyruvate-forming), EC 4.1.1.3, 4.1.2.14, 4.1.3.16
   pyruvate + glyoxylate <-> 4-hydroxy-2-oxoglutarate(2-)  (intracellular)
   Genes: TPEGAU_0568

2. 2-Phosphoglycolate phosphohydrolase, EC 3.1.3.18
   H2O + 2-phosphonatoglycolate(3-) <-> glycolate + phosphate  (intracellular)
   Genes: TPEGAU_0554

3. 5,10-Methylenetetrahydrofolate:glycine hydroxymethyltransferase, EC 2.1.2.1
   (6R)-5,10-methylenetetrahydrofolate + H2O + glycine <-> L-serine + (6S)-5,6,7,8-tetrahydrofolate  (intracellular)
   Genes: TPEGAU_0329

4. L-Serine:glyoxylate aminotransferase, EC 2.6.1.45
   L-serine + glyoxylate <-> glycine + 3-hydroxypyruvate  (intracellular)
   Genes: TPEGAU_0329

Genes: TPEGAU_0329, TPEGAU_0568, TPEGAU_0554

Subsystem: Glyoxylate and dicarboxylate metabolism